AGORA 1.03 Ruminococcus sp. SR1/5: Methionine and cysteine metabolism
Organism: Ruminococcus sp. SR1/5
13 reactions and 19 genes.

reaction | equation | compartment | EC | gene rule | PMID
AHC: Adenosylhomocysteinase | S-Adenosyl-L-homocysteine + H2O <=> Adenosine + L-homocysteine | cytosol | - | 657323.3.peg.18 | -
AHSERL3: O-Acetyl-L-homoserine acetate-lyase | O-Acetyl-L-homoserine + Reduced thioredoxin + thiosulfate(2-) <=> acetate + H+ + L-homocysteine + Sulfite + Oxidized thioredoxin | cytosol | - | 657323.3.peg.1382 or 657323.3.peg.2602 or 657323.3.peg.2847 | -
CYSS3r: cysteine synthase (Thiosulfate) | O-Acetyl-L-serine + Reduced thioredoxin + thiosulfate(2-) <=> acetate + L-cysteine + H+ + Sulfite + Oxidized thioredoxin | cytosol | - | 657323.3.peg.2095 | -
METS: Methionine Synthase | 5-Methyltetrahydrofolate + L-homocysteine => H+ + L-methionine + 5,6,7,8-Tetrahydrofolate | cytosol | 2.1.1.13 | 657323.3.peg.1326 or 657323.3.peg.151 or 657323.3.peg.2625 | -
METAT: Methionine Adenosyltransferase | ATP + H2O + L-methionine => S-Adenosyl-L-methionine + phosphate + Diphosphate | cytosol | 2.5.1.6 | 657323.3.peg.2553 or 657323.3.peg.2863 | -
AHCYSNS_r: S-adenosylhomocysteine nucleosidase reversible | S-Adenosyl-L-homocysteine + H2O <=> Adenine + S-Ribosyl-L-homocysteine | cytosol | 3.2.2.9 | 657323.3.peg.1265 or 657323.3.peg.3107 | -
RHCCE: S-ribosylhomocysteine cleavage enzyme | S-Ribosyl-L-homocysteine => 4,5-dihydroxy-2,3-pentanedione + L-homocysteine | cytosol | 4.4.1.21 | 657323.3.peg.210 | -
AHSERL2: O-acetylhomoserine (thiol)-lyase | O-Acetyl-L-homoserine + Hydrogen sulfide => acetate + H+ + L-homocysteine | cytosol | 2.5.1.49 | 657323.3.peg.1382 or 657323.3.peg.2602 or 657323.3.peg.2847 | -
HSST: homoserine O-succinyltransferase | L-homoserine + Succinyl-CoA => CoA + O-Succinyl-L-homoserine | cytosol | 2.3.1.46 | 657323.3.peg.150 | -
SHSL2: O-succinylhomoserine lyase (H2S), irreversible | Hydrogen sulfide + O-Succinyl-L-homoserine => H+ + L-homocysteine + Succinate | cytosol | 2.5.1.-, 2.5.1.48 | 657323.3.peg.1382 or 657323.3.peg.2602 or 657323.3.peg.2847 | -
SERATi: Serine acetyltransferase (EC 2.3.1.30) | Acetyl-CoA + L-serine => O-Acetyl-L-serine + CoA | cytosol | - | 657323.3.peg.21 or 657323.3.peg.2429 or 657323.3.peg.2856 | -
CYSS: cysteine synthase | O-Acetyl-L-serine + Hydrogen sulfide => acetate + L-cysteine + H+ | cytosol | 2.5.1.47, 2.5.1.65 | 657323.3.peg.2095 | -
r0060: L-Serine Ammonia-Lyase Ec:4.3.1.17 | L-serine => Ammonium + pyruvate | cytosol | - | 657323.3.peg.3463 and 657323.3.peg.3464 | -

Genes: 657323.3.peg.18, 657323.3.peg.1265, 657323.3.peg.3107, 657323.3.peg.1382, 657323.3.peg.2602, 657323.3.peg.2847, 657323.3.peg.2095, 657323.3.peg.150, 657323.3.peg.2553, 657323.3.peg.2863, 657323.3.peg.1326, 657323.3.peg.151, 657323.3.peg.2625, 657323.3.peg.210, 657323.3.peg.21, 657323.3.peg.2429, 657323.3.peg.2856, 657323.3.peg.3463, 657323.3.peg.3464